One subsystem of AGORA2 Streptococcus pneumoniae GA43265, a genome-scale metabolic model of Streptococcus pneumoniae GA43265, version 2.01: 9 reactions and 8 genes.

reaction | equation | compartment | EC | gene rule | PMID
acyl-carrier protein synthase | apoprotein + CoA => acyl carrier protein + H+ + adenosine 3,5-bismonophosphate(4-) | cytosol | 2.7.8.7 | SPAR77_RS11080 | -
2 dehydropantoate 2 reductase | 2-Dehydropantoate + H+ + NADPH <=> NADP+ + (R)-Pantoate | cytosol | 1.1.1.169 | SPAR77_RS05530 | -
Pantothenate Kinase | ATP + (R)-Pantothenate => D-4-Phosphopantothenate + ADP + H+ | cytosol | 2.7.1.33 | 760818.3.820_7.peg | -
Phosphopantothenate-Cysteine Ligase | D-4-Phosphopantothenate + ATP + L-cysteine => N-((R)-4-Phosphopantothenoyl)-L-cysteine + AMP + H+ + Diphosphate | cytosol | 6.3.2.-, 6.3.2.5 | SPAR77_RS08985 | -
Phosphopantothenoylcysteine Decarboxylase | N-((R)-4-Phosphopantothenoyl)-L-cysteine + H+ => CO2 + Pantetheine 4-phosphate | cytosol | 4.1.1.36 | 760818.3.1193.peg | -
Phosphopantetheine Adenylyltransferase (Ec 2.7.7.3) | ATP + H+ + Pantetheine 4-phosphate => Dephospho-CoA + Diphosphate | cytosol | - | 760818.3.1908_15.peg | -
Dephospho Coenzyme A Kinase | ATP + Dephospho-CoA => ADP + CoA + H+ | cytosol | 2.7.1.24 | 760818.3.954_12.peg | -
ATP:Pantothenate 4-Phosphotransferase | ATP + pantetheine <=> ADP + H+ + Pantetheine 4-phosphate | cytosol | 2.7.1.33 | 760818.3.820_7.peg | -
(R)-4-Phosphopantothenate:L-Cysteine Ligase Ec:6.3.2.5 | D-4-Phosphopantothenate + CTP + L-cysteine => N-((R)-4-Phosphopantothenoyl)-L-cysteine + CMP + H+ + Diphosphate | cytosol | 6.3.2.5 | 760818.3.1192.peg | -

Genes: SPAR77_RS11080, 760818.3.954_12.peg, SPAR77_RS05530, 760818.3.820_7.peg, 760818.3.1193.peg, SPAR77_RS08985, 760818.3.1908_15.peg, 760818.3.1192.peg

Subsystem: CoA synthesis